iNS937 (AdrianoSilva19/Lipid_GEM): Glycerophospholipid Metabolism
Organism: an organism or community that the file does not name
3 reactions and 3 genes.

1. Choline phosphate cytididyltransferase (CHLPCTD), EC 2.7.7.15
   Diphosphate + CDPcholine -> CTP + H+ + Choline phosphate  (cytoplasm)
   Genes: evm.model.NODE_1979_length_22672_cov_24.322071.3 or NSV4U001613.m.16987 or NSV4U001767.m.17224

2. Choline-phosphate cytidylyltransferase (CPCTDTX), EC 2.7.7.15
   Diphosphate + Cmpntm2amep c -> CTP + H+ + Ntm2amep c  (cytoplasm)
   Genes: evm.model.NODE_1979_length_22672_cov_24.322071.3 or NSV4U001613.m.16987 or NSV4U001767.m.17224

3. Sulfite reductase (SO3R)
   3 H2O + 3 NAD+ + Hydrogen sulfide -> 4 H+ + 3 NADH + Sulfite  (cytoplasm)